A1 (SystemsBioinformatics/pub-data): map00660
Organism: an organism or community that the file does not name
4 reactions and 6 genes.

1. Acetolactate synthase, EC 2.2.1.6
   2 Pyruvate + H+ -> CO2 + (S)-2-Acetolactate  (cytosol)
   Genes: BP0790 and BP0789

2. 3-isopropylmalate dehydrogenase, EC 1.1.1.85
   NAD+ + 3-Carboxy-2-hydroxy-4-methylpentanoate -> 3-Carboxy-4-methyl-2-oxopentanoate + NADH + H+  (cytosol)
   Genes: (BP2291) or (BP1483)

3. 2-aceto-2-hydroxybutanoate synthase, EC 2.2.1.6
   H+ + 2-Oxobutanoate + Pyruvate -> (S)-2-Aceto-2-hydroxybutanoate + CO2  (cytosol)
   Genes: BP0790 and BP0789

4. Succinyl-CoA synthetase (ADP-forming), EC 6.2.1.5
   ATP C10H12N5O13P3 + CoA + Succinate <-> Phosphate + Succinyl-CoA + ADP C10H12N5O10P2  (cytosol)
   Genes: BP2541 and BP2540

Genes: BP0790, BP0789, BP2291, BP1483, BP2541, BP2540